One subsystem of The Consensus Genome-Scale Metabolic Model of Yeast (ankueken/concordant_complexes), a genome-scale metabolic model of Saccharomyces cerevisiae S288C: 31 reactions and 18 genes.

reaction | equation | compartment | EC | gene rule | PMID
adenosylmethionine decarboxylase | H+ + S-adenosyl-L-methionine => carbon dioxide + S-adenosylmethioninamine | cytoplasm | - | SPE2 | -
spermidine synthase | putrescine + S-adenosylmethioninamine => 5'-S-methyl-5'-thioadenosine + H+ + spermidine | cytoplasm | - | SPE3 | -
spermine synthase | S-adenosylmethioninamine + spermidine => 5'-S-methyl-5'-thioadenosine + H+ + spermine | cytoplasm | - | SPE4 | -
poylamine oxidase | H2O + oxygen + spermine => 3-aminopropanal + hydrogen peroxide + spermidine | cytoplasm | - | FMS1 | -
aldehyde dehydrogenase (acetylaldehyde, NAD) | acetaldehyde + H2O + NAD => acetate + 2 H+ + NADH | mitochondrion | - | ALD4 | -
aldehyde dehydrogenase (acetylaldehyde, NADP) | acetaldehyde + H2O + NADP(+) => acetate + 2 H+ + NADPH | mitochondrion | - | ALD5 or ALD4 | -
aldehyde dehydrogenase (indole-3-acetaldehyde, NAD) | H2O + indol-3-ylacetaldehyde + NAD => 2 H+ + indole-3-acetate + NADH | mitochondrion | - | ALD4 | -
aldehyde dehydrogenase (indole-3-acetaldehyde, NADP) | H2O + indol-3-ylacetaldehyde + NADP(+) => 2 H+ + indole-3-acetate + NADPH | mitochondrion | - | ALD5 or ALD4 | -
Aminobutyraldehyde dehydrogenase | 4-aminobutanal + H2O + NAD => gamma-aminobutyrate + 2 H+ + NADH | mitochondrion | - | ALD4 | -
arginase | H2O + L-arginine => ornithine + urea | cytoplasm | - | CAR1 | -
ornithine decarboxylase | H+ + ornithine => carbon dioxide + putrescine | cytoplasm | - | SPE1 | -
ornithine transaminase | 2-oxoglutarate + ornithine => L-glutamate + L-glutamic 5-semialdehyde | cytoplasm | - | CAR2 | -
aspartate transaminase | 2-oxoglutarate + L-aspartate <=> L-glutamate + oxaloacetate | cytoplasm | - | AAT2 | -
glutamate 5-kinase | ATP + L-glutamate => ADP + L-gamma-glutamyl phosphate | cytoplasm | - | PRO1 | -
glutamate-5-semialdehyde dehydrogenase | H+ + L-gamma-glutamyl phosphate + NADPH => L-glutamic 5-semialdehyde + NADP(+) + phosphate | cytoplasm | - | PRO2 | -
aldehyde dehydrogenase (acetaldehyde, NADP) | acetaldehyde + H2O + NADP(+) => acetate + 2 H+ + NADPH | cytoplasm | - | ALD6 | -
aldehyde dehydrogenase (indole-3-acetaldehyde, NADP) | H2O + indol-3-ylacetaldehyde + NADP(+) => 2 H+ + indole-3-acetate + NADPH | cytoplasm | - | ALD6 | -
cytosine deaminase | cytosine + H+ + H2O => ammonium + uracil | cytoplasm | - | FCY1 | -
L-1-pyrroline-3-hydroxy-5-carboxylate dehydrogenase | 1-pyrroline-3-hydroxy-5-carboxylic acid + 2 H2O + NAD <=> erythro-4-hydroxy-L-glutamic acid + H+ + NADH | mitochondrion | - | PUT2 | -
L-4-hydroxyglutamate semialdehyde dehydrogenase | H2O + L-4-hydroxyglutamic semialdehyde + NAD <=> erythro-4-hydroxy-L-glutamic acid + 2 H+ + NADH | mitochondrion | - | PUT2 | -
L-erythro-4-hydroxyglutamate:2-oxoglutarate aminotransferase | 2-oxoglutarate + erythro-4-hydroxy-L-glutamic acid => 4-hydroxy-2-oxoglutarate + L-glutamate | mitochondrion | - | AAT1 | -
aspartate transaminase | L-glutamate + oxaloacetate => 2-oxoglutarate + L-aspartate | mitochondrion | - | AAT1 | -
L-erythro-4-hydroxyglutamate:2-oxoglutarate aminotransferase | 2-oxoglutarate + erythro-4-hydroxy-L-glutamic acid => 4-hydroxy-2-oxoglutarate + L-glutamate | cytoplasm | - | AAT2 | -
poylamine oxidase | H2O + N(1)-acetylspermine + oxygen => 3-aminopropanal + hydrogen peroxide + N(1)-acetylspermidine | cytoplasm | - | FMS1 | -
polyamine oxidase | H2O + N(1)-acetylspermidine + oxygen => 3-aminopropanal + hydrogen peroxide + N-acetylputrescine | cytoplasm | - | FMS1 | -
proline oxidase (NAD) | FAD + L-proline => 1-pyrroline-5-carboxylate + FADH2 | mitochondrion | - | PUT1 | -
1-pyrroline-5-carboxylate dehydrogenase | 1-pyrroline-5-carboxylate + 2 H2O + NAD => H+ + L-glutamate + NADH | mitochondrion | - | PUT2 | -
pyrroline-5-carboxylate reductase | 1-pyrroline-5-carboxylate + 2 H+ + NADPH => L-proline + NADP(+) | cytoplasm | - | PRO3 | -
aspartate transaminase | 2-oxoglutarate + L-aspartate <=> L-glutamate + oxaloacetate | peroxisome | - | AAT2 | -
tyrosine transaminase | 3-(4-hydroxyphenyl)pyruvate + L-glutamate => 2-oxoglutarate + L-tyrosine | peroxisome | - | AAT2 | -
L-erythro-4-hydroxyglutamate:2-oxoglutarate aminotransferase | 2-oxoglutarate + erythro-4-hydroxy-L-glutamic acid => 4-hydroxy-2-oxoglutarate + L-glutamate | peroxisome | - | AAT2 | -

Subsystem: Arginine and proline metabolism